Pathway: Ether lipid metabolism - Enterobacter sp. PGRG2
KEGG pathway enj00565
Organism: Enterobacter sp. PGRG2 (Prokaryotes > Bacteria > Enterobacteria > Enterobacter)
The steps and any description are KEGG's general ones. This genome's genes are matched to them by orthology.
Class: Metabolism > Lipid metabolism

Reactions
O-1-Alk-1-enyl-2-acyl-sn-glycero-3-phosphoethanolamine => 1-(1-Alkenyl)-sn-glycero-3-phosphoethanolamine. O-1-Alk-1-enyl-2-acyl-sn-glycero-3-phosphoethanolamine + H2O <=> 1-(1-Alkenyl)-sn-glycero-3-phosphoethanolamine + Carboxylate (R07379, EC 3.1.1.4). Catalysed by phospholipase A1/A2: pldA (QRD42_04030).
1-Radyl-2-acyl-sn-glycero-3-phosphocholine => 1-Organyl-2-lyso-sn-glycero-3-phosphocholine. 1-Radyl-2-acyl-sn-glycero-3-phosphocholine + H2O <=> 1-Organyl-2-lyso-sn-glycero-3-phosphocholine + Carboxylate (R07387, EC 3.1.1.4). Catalysed by phospholipase A1/A2: pldA.
